Pathway: Metabolic pathways - Acanthisitta chloris (rifleman) (part 9 of 12)
KEGG pathway achl01100
Organism: Acanthisitta chloris (rifleman) (Eukaryotes > Animals > Birds > Passeriformes)
Derived from the reference map by orthology, which does not show that the pathway is active here.

## Further reactions
Nicotinate D-ribonucleotide <=> Nicotinate D-ribonucleoside. Nicotinate D-ribonucleotide + ADP <=> Nicotinate D-ribonucleoside + ATP (R03347, EC 2.7.1.173). Catalysed by nicotinamide/nicotinate riboside kinase: 103797649, NMRK2 (103802102), NMRK1 (103809782).
NAD+ <=> Nicotinamide. NAD+ + H2O <=> Nicotinamide + ADP-ribose (R00102, EC 3.2.2.6). Catalysed by ADP-ribosyl cyclase 1: CD38 (103810718); ADP-ribosyl cyclase 2: BST1 (103810025); NAD(+) hydrolase SARM1: SARM1 (103811979).
NAD+ <=> NADP+. ATP + NAD+ <=> ADP + NADP+ (R00104, EC 2.7.1.23). Catalysed by NAD+ kinase: NADK2 (103802115), NADK (103805514).
NAD+ <=> Nicotinamide. NAD+ + Histone N6-acetyl-L-lysine + H2O <=> Nicotinamide + Histone-L-lysine + O-Acetyl-ADP-ribose + H+ (R10633, EC 2.3.1.286). Catalysed by NAD-dependent protein deacetylase sirtuin 1: SIRT1 (103811067); NAD-dependent protein deacetylase sirtuin 3: SIRT3 (103799582); NAD-dependent protein deacetylase/lipoamidase sirtuin 4: SIRT4 (103811976); NAD-dependent protein deacetylase sirtuin 5: SIRT5 (103800430); NAD-dependent protein deacetylase sirtuin 6: SIRT6 (103805392); NAD-dependent protein deacetylase sirtuin 7: SIRT7 (103800052).
NAD+ <=> Nicotinamide. NAD+ + Protein N6-acetyl-L-lysine + H2O <=> Nicotinamide + Protein lysine + O-Acetyl-ADP-ribose + H+ (R10634, EC 2.3.1.286). Catalysed by NAD-dependent protein deacetylase sirtuin 1: SIRT1; NAD-dependent protein deacetylase sirtuin 3: SIRT3; NAD-dependent protein deacetylase/lipoamidase sirtuin 4: SIRT4; NAD-dependent protein deacetylase sirtuin 5: SIRT5; NAD-dependent protein deacetylase sirtuin 6: SIRT6; NAD-dependent protein deacetylase sirtuin 7: SIRT7.
NAD+ <=> NADP+. NADPH + NAD+ + H+ <=> NADP+ + NADH + H+ (R13176, EC 7.1.1.1). Catalysed by proton-translocating NAD(P)+ transhydrogenase: NNT (103806149).
dGDP <=> dGTP. dGTP + Pyruvate <=> dGDP + Phosphoenolpyruvate (R01858, EC 2.7.1.40). Catalysed by pyruvate kinase: 103800829.
dGDP <=> dGMP. ATP + dGMP <=> ADP + dGDP (R02090, EC 2.7.4.8). Catalysed by guanylate kinase: GUK1.
dCDP <=> dCMP. ATP + dCMP <=> ADP + dCDP (R01665, EC 2.7.4.14). Catalysed by UMP-CMP kinase: CMPK1; UMP-CMP kinase 2, mitochondrial: CMPK2.
L-Arginine <=> N(omega)-Hydroxyarginine. L-Arginine + Oxygen + NADPH + H+ <=> N(omega)-Hydroxyarginine + NADP+ + H2O (R00558, EC 1.14.13.39). Catalysed by nitric-oxide synthase, brain: NOS1 (103801580); nitric-oxide synthase, inducible: NOS2 (103805056).
N(omega)-Hydroxyarginine <=> Nitric oxide. NADPH + 2 N(omega)-Hydroxyarginine + 2 Oxygen + H+ <=> NADP+ + 2 Nitric oxide + 2 L-Citrulline + 2 H2O (R00111, EC 1.14.13.39). Catalysed by nitric-oxide synthase, brain: NOS1; nitric-oxide synthase, inducible: NOS2.
4-Guanidinobutanoate <=> 4-Aminobutanoate. L-Arginine + 4-Aminobutanoate <=> L-Ornithine + 4-Guanidinobutanoate (R01989, EC 2.1.4.1). Catalysed by glycine amidinotransferase: GATM.
4-Aminobutanoate <=> Homocarnosine. Homocarnosine + H2O <=> 4-Aminobutanoate + L-Histidine (R01992, EC 3.4.13.18, 3.4.13.20). Catalysed by beta-Ala-His dipeptidase: 103812090; cytosolic nonspecific dipeptidase: CNDP2.
4-Guanidinobutanoate <=> 4-Aminobutanoate. 4-Guanidinobutanoate + H2O <=> 4-Aminobutanoate + Urea (R01990, EC 3.5.3.7). Catalysed by taurocyamine/4-guanidinobutanoate/3-guanidinopropanoate hydrolase: AGMAT (103807539).
D-Arginine <=> 5-Guanidino-2-oxopentanoate. D-Arginine + H2O + Oxygen <=> 5-Guanidino-2-oxopentanoate + Ammonia + Hydrogen peroxide (R02923, EC 1.4.3.3). Catalysed by D-amino-acid oxidase: DAO.
L-Citrulline <=> L-Arginine. 2 L-Arginine + 4 Oxygen + 3 NADPH + 3 H+ <=> 2 Nitric oxide + 2 L-Citrulline + 3 NADP+ + 4 H2O (R00557, EC 1.14.13.39). Catalysed by nitric-oxide synthase, brain: NOS1; nitric-oxide synthase, inducible: NOS2.
Pyridoxamine phosphate <=> Pyridoxamine. ATP + Pyridoxamine <=> ADP + Pyridoxamine phosphate (R02493, EC 2.7.1.35). Catalysed by pyridoxine kinase: PDXK.
Pyridoxamine phosphate <=> Pyridoxamine. Pyridoxamine + Orthophosphate <=> Pyridoxamine phosphate + H2O (R02494, EC 3.1.3.74). Catalysed by pyridoxal phosphate phosphatase PHOSPHO2: PHOSPHO2.
D-Gluconic acid <=> D-Glucono-1,5-lactone. D-Glucono-1,5-lactone + H2O <=> D-Gluconic acid (R01519, EC 3.1.1.17). Catalysed by gluconolactonase: 103806475, 103809131.
D-Gluconic acid <=> 6-Phospho-D-gluconate. ATP + D-Gluconic acid <=> ADP + 6-Phospho-D-gluconate (R01737, EC 2.7.1.12). Catalysed by gluconokinase: IDNK (103805781).
Tryptamine <=> Indole-3-acetaldehyde. Tryptamine + H2O + Oxygen <=> Indole-3-acetaldehyde + Ammonia + Hydrogen peroxide (R02173, EC 1.4.3.4). Catalysed by monoamine oxidase: 103810781, 103810790.
Pregnenolone <=> 3beta-Hydroxypregn-5-en-20-one sulfate. Pregnenolone + Sulfate <=> 3beta-Hydroxypregn-5-en-20-one sulfate + H2O (R08942, EC 3.1.6.2). Catalysed by steryl-sulfatase: 103801881.
17alpha-Hydroxyprogesterone <=> Androstenedione. 17alpha-Hydroxyprogesterone + [Reduced NADPH---hemoprotein reductase] + Oxygen <=> Androstenedione + Acetate + [Oxidized NADPH---hemoprotein reductase] + H2O (R08518, EC 1.14.14.32). Catalysed by steroid 17alpha-monooxygenase / 17alpha-hydroxyprogesterone deacetylase: 103809385.
11beta-Hydroxyandrost-4-ene-3,17-dione <=> Adrenosterone. 11beta-Hydroxyandrost-4-ene-3,17-dione + NADP+ <=> Adrenosterone + NADPH + H+ (R04758, EC 1.1.1.146). Catalysed by corticosteroid 11-beta-dehydrogenase isozyme 1: 103799130, HSD11B1L, 103810855.
Androstenedione <=> 5alpha-Androstane-3,17-dione. 5alpha-Androstane-3,17-dione + NADP+ <=> Androstenedione + NADPH + H+ (R10242, EC 1.3.1.22). Catalysed by 3-oxo-5-alpha-steroid 4-dehydrogenase 1: SRD5A1; 3-oxo-5-alpha-steroid 4-dehydrogenase 2: SRD5A2; 3-oxo-5-alpha-steroid 4-dehydrogenase 3 / polyprenol reductase: SRD5A3.
5alpha-Androstane-3,17-dione <=> Dihydrotestosterone. 5alpha-Androstane-3,17-dione + NADPH + H+ <=> Dihydrotestosterone + NADP+ (R13220, EC 1.1.1.64). Catalysed by testosterone 17beta-dehydrogenase (NADP+): HSD17B3.
Androsterone <=> 5alpha-Androstane-3,17-dione. Androsterone + NAD+ <=> 5alpha-Androstane-3,17-dione + NADH + H+ (R02476, EC 1.1.1.-). Catalysed by retinol dehydrogenase / 3alpha-hydroxysteroid dehydrogenase: DHRS9.
Androsterone <=> Androsterone glucuronide. Androsterone + UDP-glucuronate <=> Androsterone glucuronide + UDP (R02478, EC 2.4.1.17). Catalysed by glucuronosyltransferase: 103808799, UGT2A2, 103809656.
Progesterone <=> 5beta-Pregnane-3,20-dione. 5beta-Pregnane-3,20-dione + Acceptor <=> Progesterone + Reduced acceptor (R02215, EC 1.3.99.6). Catalysed by 3-oxo-5-beta-steroid 4-dehydrogenase: AKR1D1.
Progesterone <=> 5beta-Pregnane-3,20-dione. Progesterone + NADPH + H+ <=> 5beta-Pregnane-3,20-dione + NADP+ (R02219, EC 1.3.1.3). Catalysed by 3-oxo-5-beta-steroid 4-dehydrogenase: AKR1D1.
Dehydroepiandrosterone <=> Dehydroepiandrosterone sulfate. Dehydroepiandrosterone sulfate + H2O <=> Dehydroepiandrosterone + Sulfate (R03404, EC 3.1.6.2). Catalysed by steryl-sulfatase: 103801881.
Estrone <=> Estradiol-17beta. Estradiol-17beta + NAD+ <=> Estrone + NADH + H+ (R02352, EC 1.1.1.62). Catalysed by 17beta-estradiol 17-dehydrogenase / 3alpha(17beta)-hydroxysteroid dehydrogenase (NAD+): HSD17B2; 17beta-estradiol 17-dehydrogenase / 3beta-hydroxysteroid 3-dehydrogenase: HSD17B7.
Estradiol-17beta <=> 19-Oxotestosterone. 19-Oxotestosterone + Oxygen + [Reduced NADPH---hemoprotein reductase] <=> Estradiol-17beta + Formate + [Oxidized NADPH---hemoprotein reductase] + H2O (R03087, EC 1.14.14.14). Catalysed by aromatase: 103808252.
19-Oxotestosterone <=> 19-Hydroxytestosterone. 19-Hydroxytestosterone + [Reduced NADPH---hemoprotein reductase] + Oxygen <=> 19-Oxotestosterone + [Oxidized NADPH---hemoprotein reductase] + 2 H2O (R04761, EC 1.14.14.14). Catalysed by aromatase: 103808252.
19-Hydroxytestosterone <=> Testosterone. Testosterone + [Reduced NADPH---hemoprotein reductase] + Oxygen <=> 19-Hydroxytestosterone + [Oxidized NADPH---hemoprotein reductase] + H2O (R02501, EC 1.14.14.14). Catalysed by aromatase: 103808252.
Testosterone <=> Androstenediol. Testosterone + H+ + NADH <=> Androstenediol + NAD+ (R02499, EC 1.1.1.145, 5.3.3.1). Catalysed by 3beta-hydroxy-Delta5-steroid dehydrogenase / steroid Delta-isomerase: 103801073.
Estriol <=> 16alpha-Hydroxyestrone. Estriol + NAD+ <=> 16alpha-Hydroxyestrone + NADH + H+ (R04681, EC 1.1.1.62). Catalysed by 17beta-estradiol 17-dehydrogenase / 3alpha(17beta)-hydroxysteroid dehydrogenase (NAD+): HSD17B2; 17beta-estradiol 17-dehydrogenase / 3beta-hydroxysteroid 3-dehydrogenase: HSD17B7.
Estriol <=> 16alpha-Hydroxyestrone. Estriol + NADP+ <=> 16alpha-Hydroxyestrone + NADPH + H+ (R04682, EC 1.1.1.62). Catalysed by 17beta-estradiol 17-dehydrogenase / 3alpha(17beta)-hydroxysteroid dehydrogenase (NAD+): HSD17B2; 17beta-estradiol 17-dehydrogenase / 3beta-hydroxysteroid 3-dehydrogenase: HSD17B7.
Estrone <=> Estradiol-17beta. Estradiol-17beta + NADP+ <=> Estrone + NADPH + H+ (R02353, EC 1.1.1.62). Catalysed by 17beta-estradiol 17-dehydrogenase / 3alpha(17beta)-hydroxysteroid dehydrogenase (NAD+): HSD17B2; 17beta-estradiol 17-dehydrogenase / 3beta-hydroxysteroid 3-dehydrogenase: HSD17B7.
Estrone <=> 16alpha-Hydroxyestrone. Estrone + H+ + Oxygen + NADPH <=> 16alpha-Hydroxyestrone + NADP+ + H2O (R02356, EC 1.14.14.1). Catalysed by cytochrome P450 family 3 subfamily A: 103804084, 103804579.
Thymidine <=> dTMP. ATP + Thymidine <=> ADP + dTMP (R01567, EC 2.7.1.21). Catalysed by thymidine kinase: TK1 (103805022), TK2 (103807900).
dTMP <=> dTDP. dTDP + H2O <=> dTMP + Orthophosphate (R02092, EC 3.6.1.5). Catalysed by apyrase: ENTPD3, 103799950, 103806815, ENTPD1.
dTDP <=> dTTP. dTTP + H2O <=> dTDP + Orthophosphate (R02095, EC 3.6.1.5). Catalysed by apyrase: ENTPD3, 103799950, 103806815, ENTPD1.
dTTP <=> dTMP. dTTP + H2O <=> dTMP + Diphosphate (R11323, EC 3.6.1.9, 3.6.1.-). Catalysed by ectonucleotide pyrophosphatase/phosphodiesterase family member 1/3: ENPP3, ENPP1; putative bifunctional nucleoside triphosphate pyrophosphatase / methyltransferase: ASMTL.
Thymidine <=> dTMP. dTMP + H2O <=> Thymidine + Orthophosphate (R01569, EC 3.1.3.5). Catalysed by 5'-nucleotidase: NT5C, NT5C2, 103807517, 103808960, NT5C1A, 103811195; 5'-nucleotidase: NT5E.
iGb3-Cer + UDP-N-acetyl-D-galactosamine <=> iGb4-Cer. UDP-N-acetyl-D-galactosamine + iGb3-Cer <=> UDP + iGb4-Cer (R11321, EC 2.4.1.79). Catalysed by galactosylgalactosylglucosylceramide beta-D-acetylgalactosaminyltransferase: B3GALNT1.
iGb4-Cer + UDP-N-acetyl-D-galactosamine <=> (Gal)2 (GalNAc)2 (Glc)1 (Cer)1. UDP-N-acetyl-D-galactosamine + iGb4-Cer <=> UDP + G02977 (R11322, EC 2.4.1.88). Catalysed by globoside alpha-N-acetylgalactosaminyltransferase: 103812068.
Thomsen-Friedenreich antigen <=> Sialyl T antigen. CMP-N-acetylneuraminate + Thomsen-Friedenreich antigen <=> CMP + Sialyl T antigen (R05913, EC 2.4.3.4). Catalysed by beta-galactoside alpha-2,3-sialyltransferase (sialyltransferase 4A): ST3GAL1 (103804333); beta-galactoside alpha-2,3-sialyltransferase (sialyltransferase 4B): ST3GAL2 (103807415).
Sialyl T antigen <=> (Gal)1 (GalNAc)1 (Neu5Ac)2 (Ser/Thr)1. CMP-N-acetylneuraminate + Sialyl T antigen <=> CMP + G00027 (R05914, EC 2.4.3.3, 2.4.3.7). Catalysed by N-acetylgalactosaminide alpha-2,6-sialyltransferase (sialyltransferase 7C): ST6GALNAC3 (103802638); N-acetylgalactosaminide alpha-2,6-sialyltransferase (sialyltransferase 7D): ST6GALNAC4 (103808919); alpha-N-acetylgalactosaminide alpha-2,6-sialyltransferase (sialyltransferase 7A): ST6GALNAC1 (103804910); alpha-N-acetylgalactosaminide alpha-2,6-sialyltransferase (sialyltransferase 7B): ST6GALNAC2 (103804899).
Biotin <=> Biotinyl-5'-AMP. ATP + Biotin <=> Diphosphate + Biotinyl-5'-AMP (R01074, EC 6.3.4.10, 6.3.4.11, 6.3.4.15, 6.3.4.9). Catalysed by biotin---protein ligase: HLCS (103801071).
Biotinyl-5'-AMP <=> Holo-[carboxylase]. Biotinyl-5'-AMP + Apo-[carboxylase] <=> AMP + Holo-[carboxylase] (R05145, EC 6.3.4.10, 6.3.4.11, 6.3.4.15, 6.3.4.9). Catalysed by biotin---protein ligase: HLCS.
HCO3- <=> CO2. HCO3- + H+ <=> CO2 + H2O (R10092, EC 4.2.1.1). Catalysed by carbonic anhydrase: CA7 (103801085), CA12 (103801825), 103801960, 103803349, CA13 (103804330), 103804332, 103805187, 103805902, 103806727, CA6 (103809096), CA8 (103809178); carbonic anhydrase 2: CA2 (103807028); carbonic anhydrase 4: 103811002.
Starch <=> Dextrin. Starch <=> Dextrin + Maltose (R02112, EC 3.2.1.1). Catalysed by alpha-amylase: 103799749.
Maltodextrin <=> Maltose. Maltodextrin + H2O <=> Maltose (R11262, EC 3.2.1.1). Catalysed by alpha-amylase: 103799749.
Maltose <=> D-Glucose. Maltose + H2O <=> 2 D-Glucose (R00028, EC 3.2.1.20). Catalysed by lysosomal alpha-glucosidase: GAA, 103808077; neutral alpha-glucosidase C: 103806978.
S-Adenosyl-L-homocysteine <=> S-Adenosyl-L-methionine. S-Adenosyl-L-methionine + Glycine <=> S-Adenosyl-L-homocysteine + Sarcosine (R00367, EC 2.1.1.20). Catalysed by glycine N-methyltransferase: GNMT (103799528).
6-Pyruvoyltetrahydropterin <=> 6-Lactoyl-5,6,7,8-tetrahydropterin. 6-Lactoyl-5,6,7,8-tetrahydropterin + NADP+ <=> 6-Pyruvoyltetrahydropterin + NADPH + H+ (R04285, EC 1.1.1.184, 1.1.1.21). Catalysed by aldehyde reductase: 103800707, 103804083, 103806000, 103806972, AKR1B1; carbonyl reductase 1: 103810634.
6-Lactoyl-5,6,7,8-tetrahydropterin <=> Tetrahydrobiopterin. Tetrahydrobiopterin + NADP+ <=> 6-Lactoyl-5,6,7,8-tetrahydropterin + NADPH + H+ (R01813, EC 1.1.1.153). Catalysed by sepiapterin reductase: SPR.
Tetrahydrobiopterin <=> Dihydrobiopterin. Dihydrobiopterin + NADH + H+ <=> Tetrahydrobiopterin + NAD+ (R01793, EC 1.5.1.34). Catalysed by dihydropteridine reductase: QDPR (103799339).
7,8-Dihydrobiopterin <=> Sepiapterin. 7,8-Dihydrobiopterin + NADP+ <=> Sepiapterin + NADPH + H+ (R02975, EC 1.1.1.153, 1.1.1.184). Catalysed by sepiapterin reductase: SPR; carbonyl reductase 1: 103810634.
Tetrahydrobiopterin <=> Dihydrobiopterin. Dihydrobiopterin + NADPH + H+ <=> Tetrahydrobiopterin + NADP+ (R01794, EC 1.5.1.34). Catalysed by dihydropteridine reductase: QDPR.
Tetrahydrobiopterin <=> 4a-Hydroxytetrahydrobiopterin. L-Phenylalanine + Tetrahydrobiopterin + Oxygen <=> L-Tyrosine + 4a-Hydroxytetrahydrobiopterin (R07211, EC 1.14.16.1). Catalysed by phenylalanine-4-hydroxylase: PAH.
4a-Hydroxytetrahydrobiopterin <=> Dihydrobiopterin. 4a-Hydroxytetrahydrobiopterin <=> Dihydrobiopterin + H2O (R04734, EC 4.2.1.96). Catalysed by 4a-hydroxytetrahydrobiopterin dehydratase: PCBD1 (103806692).
Tetrahydrobiopterin <=> 4a-Hydroxytetrahydrobiopterin. L-Tyrosine + Tetrahydrobiopterin + Oxygen <=> 3,4-Dihydroxy-L-phenylalanine + 4a-Hydroxytetrahydrobiopterin (R07212, EC 1.14.16.2). Catalysed by tyrosine 3-monooxygenase: TH, 103804380.
Tetrahydrobiopterin <=> 4a-Hydroxytetrahydrobiopterin. L-Tryptophan + Tetrahydrobiopterin + Oxygen <=> 5-Hydroxy-L-tryptophan + 4a-Hydroxytetrahydrobiopterin (R07213, EC 1.14.16.4). Catalysed by tryptophan 5-monooxygenase: TPH1, TPH2.
Tetrahydrobiopterin <=> 6-(1'-Hydroxy-2'-oxopropyl)-tetrahydropterin. Tetrahydrobiopterin + NADP+ <=> 6-(1'-Hydroxy-2'-oxopropyl)-tetrahydropterin + NADPH + H+ (R11764, EC 1.1.1.21). Catalysed by aldehyde reductase: 103800707, 103804083, 103806000, 103806972, AKR1B1.
6-(1'-Hydroxy-2'-oxopropyl)-tetrahydropterin <=> 6-Pyruvoyltetrahydropterin. 6-(1'-Hydroxy-2'-oxopropyl)-tetrahydropterin + NADP+ <=> 6-Pyruvoyltetrahydropterin + NADPH + H+ (R11763, EC 1.1.1.153). Catalysed by sepiapterin reductase: SPR.
N-Acetylneuraminate <=> N-Acetyl-D-mannosamine. N-Acetylneuraminate <=> N-Acetyl-D-mannosamine + Pyruvate (R01811, EC 4.1.3.3). Catalysed by N-acetylneuraminate lyase: NPL (103805942).
Tyramine <=> 4-Hydroxyphenylacetaldehyde. Tyramine + H2O + Oxygen <=> 4-Hydroxyphenylacetaldehyde + Ammonia + Hydrogen peroxide (R02382, EC 1.4.3.21, 1.4.3.4). Catalysed by monoamine oxidase: 103810781, 103810790; primary-amine oxidase: 103808801.
Very-long-chain acyl-CoA <=> Very-long-chain trans-2,3-dehydroacyl-CoA. Very-long-chain acyl-CoA + NADP+ <=> Very-long-chain trans-2,3-dehydroacyl-CoA + NADPH + H+ (R10828, EC 1.3.1.93). Catalysed by very-long-chain enoyl-CoA reductase: TECR (103802312).
1,3-Diaminopropane <=> 3-Aminopropanal. 1,3-Diaminopropane + Oxygen + H2O <=> 3-Aminopropanal + Ammonia + Hydrogen peroxide (R03139, EC 1.4.3.21). Catalysed by primary-amine oxidase: 103808801.
Sphinganine 1-phosphate <=> Ethanolamine phosphate. Sphinganine 1-phosphate <=> Ethanolamine phosphate + Hexadecanal (R02464, EC 4.1.2.27). Catalysed by sphinganine-1-phosphate aldolase: SGPL1.
Ethanolamine phosphate <=> Acetaldehyde. Ethanolamine phosphate + H2O <=> Acetaldehyde + Ammonia + Orthophosphate (R00748, EC 4.2.3.2). Catalysed by ethanolamine-phosphate phospho-lyase: ETNPPL (103803819).
Sphinganine <=> Dihydroceramide. Dihydroceramide + H2O <=> Fatty acid + Sphinganine (R06518, EC 3.5.1.23). Catalysed by acid ceramidase: ASAH1; neutral ceramidase: ASAH2.
Sphinganine <=> Sphinganine 1-phosphate. Sphinganine 1-phosphate + H2O <=> Sphinganine + Orthophosphate (R06520, EC 3.1.3.4). Catalysed by phospholipid phosphatase: PLPP2, PLPP3, PLPP1; sphingosine-1-phosphate phosphatase 1: SGPP1 (103798335); sphingosine-1-phosphate phosphotase 2: SGPP2 (103801979).
Phytosphingosine <=> Phytoceramide. Phytoceramide + H2O <=> Fatty acid + Phytosphingosine (R06528, EC 3.5.1.23). Catalysed by acid ceramidase: ASAH1; neutral ceramidase: ASAH2.
N-Acylsphingosine <=> Ceramide 1-phosphate. ATP + N-Acylsphingosine <=> ADP + Ceramide 1-phosphate (R01495, EC 2.7.1.138). Catalysed by ceramide kinase: CERK (103801082).
N-Acylsphingosine <=> Sphingosine. Acyl-CoA + Sphingosine <=> CoA + N-Acylsphingosine (R01496, EC 2.3.1.291, 2.3.1.297, 2.3.1.298, 2.3.1.299). Catalysed by sphingoid base N-stearoyltransferase: CERS1; sphingoid base N-palmitoyltransferase: CERS5, CERS6; very-long-chain ceramide synthase: CERS4, CERS2, 103807198; very-long-chain ceramide synthase / ultra-long-chain ceramide synthase: CERS3.
Sphingosine <=> Psychosine. UDP-alpha-D-galactose + Sphingosine <=> UDP + Psychosine (R01928, EC 2.4.1.47). Catalysed by ceramide galactosyltransferase: UGT8, 103804160.
Sphingosine <=> Sphingosine 1-phosphate. Sphingosine 1-phosphate + H2O <=> Sphingosine + Orthophosphate (R06521, EC 3.1.3.4). Catalysed by phospholipid phosphatase: PLPP2, PLPP3, PLPP1; sphingosine-1-phosphate phosphatase 1: SGPP1; sphingosine-1-phosphate phosphotase 2: SGPP2.
Sphingosine <=> Psychosine. Psychosine + H2O <=> D-Galactose + Sphingosine (R13179, EC 3.2.1.46). Catalysed by galactosylceramidase: GALC (103811511).
N-Acylsphingosine <=> Glucosylceramide. Glucosylceramide + H2O <=> D-Glucose + N-Acylsphingosine (R01498, EC 3.2.1.45). Catalysed by glucosylceramidase: 103802116, 103808920; non-lysosomal glucosylceramidase: GBA2 (103800758).
N-Acylsphingosine <=> Sphingomyelin. Sphingomyelin + H2O <=> N-Acylsphingosine + Choline phosphate (R02541, EC 3.1.4.12). Catalysed by sphingomyelin phosphodiesterase 2: SMPD2 (103812058); sphingomyelin phosphodiesterase 3: SMPD3 (103806332); sphingomyelin phosphodiesterase 4: SMPD4 (103808465); ectonucleotide pyrophosphatase/phosphodiesterase family member 7: ENPP7 (103809477).
N-Acylsphingosine <=> Galactosylceramide. Galactosylceramide + H2O <=> D-Galactose + N-Acylsphingosine (R03617, EC 3.2.1.46). Catalysed by galactosylceramidase: GALC.
Galactosylceramide <=> GM4. Galactosylceramide + N-Acetylneuraminate <=> GM4 + H2O (R04018, EC 3.2.1.18). Catalysed by sialidase-2/3/4: 103797110, NEU4 (103800352).
Galactosylceramide <=> Sulfatide. Sulfatide + H2O <=> Galactosylceramide + Sulfate (R04856, EC 3.1.6.8). Catalysed by arylsulfatase A: ARSA (103803410).
N-Acylsphingosine <=> Ceramide 1-phosphate. Ceramide 1-phosphate + H2O <=> N-Acylsphingosine + Orthophosphate (R06522, EC 3.1.3.4). Catalysed by phospholipid phosphatase: PLPP2, PLPP3, PLPP1; sphingosine-1-phosphate phosphatase 1: SGPP1; sphingosine-1-phosphate phosphotase 2: SGPP2.
N-Acylsphingosine <=> Sphingomyelin. N-Acylsphingosine + Phosphatidylcholine <=> Sphingomyelin + 1,2-Diacyl-sn-glycerol (R08969, EC 2.7.8.27). Catalysed by sphingomyelin synthase / ceramide phosphoethanolamine synthase / phosphatidylethanolamine phospholipase C: SGMS2 (103811801).
S-(Hydroxymethyl)glutathione <=> S-Formylglutathione. S-(Hydroxymethyl)glutathione + NAD+ <=> S-Formylglutathione + NADH + H+ (R06983, EC 1.1.1.284). Catalysed by S-(hydroxymethyl)glutathione dehydrogenase / alcohol dehydrogenase: ADH5.
S-Formylglutathione <=> Formate. S-Formylglutathione + H2O <=> Formate + Glutathione (R00527, EC 3.1.2.12). Catalysed by S-formylglutathione hydrolase: ESD (103808637).
(GalNAc)2 (GlcA)1 (S)2 <=> DWA-2. G12336 + H2O <=> DWA-2 + N-Acetylgalactosamine 4-sulfate (R07825, EC 3.2.1.35). Catalysed by hyaluronoglucosaminidase: 103799279, 103799973, SPAM1, HYAL1.
Dopamine <=> 3,4-Dihydroxyphenylacetaldehyde. Dopamine + H2O + Oxygen <=> 3,4-Dihydroxyphenylacetaldehyde + Ammonia + Hydrogen peroxide (R04300, EC 1.4.3.21, 1.4.3.4). Catalysed by monoamine oxidase: 103810781, 103810790; primary-amine oxidase: 103808801.
Dopamine <=> 3-Methoxytyramine. S-Adenosyl-L-methionine + Dopamine <=> S-Adenosyl-L-homocysteine + 3-Methoxytyramine (R04301, EC 2.1.1.6). Catalysed by catechol O-methyltransferase: COMT (103802844), 103811529.
3-Methoxytyramine <=> 3-Methoxy-4-hydroxyphenylacetaldehyde. 3-Methoxytyramine + H2O + Oxygen <=> 3-Methoxy-4-hydroxyphenylacetaldehyde + Hydrogen peroxide + Ammonia (R04890, EC 1.4.3.4). Catalysed by monoamine oxidase: 103810781, 103810790.
Homovanillate <=> 3,4-Dihydroxyphenylacetate. S-Adenosyl-L-methionine + 3,4-Dihydroxyphenylacetate <=> S-Adenosyl-L-homocysteine + Homovanillate (R03304, EC 2.1.1.6). Catalysed by catechol O-methyltransferase: COMT, 103811529.
gamma-L-Glutamyl-L-cysteine <=> 5-Oxoproline + L-Cysteine (R02743, EC 4.3.2.9). Catalysed by gamma-glutamylcyclotransferase: GGCT (103798783).
Propanoate <=> Propanoyl-CoA. ATP + Propanoate + CoA <=> AMP + Diphosphate + Propanoyl-CoA (R00925, EC 6.2.1.1, 6.2.1.17). Catalysed by acetyl-CoA synthetase: ACSS1, ACSS2, 103807475; propionyl-CoA synthetase: ACSS3 (103809476).
D-Tagatose 6-phosphate <=> D-Tagatose 1,6-bisphosphate. D-Tagatose 6-phosphate + ATP <=> D-Tagatose 1,6-bisphosphate + ADP (R03236, EC 2.7.1.11). Catalysed by 6-phosphofructokinase 1: PFKP, PFKL, PFKM.
D-Tagatose 6-phosphate <=> D-Tagatose 1,6-bisphosphate. CTP + D-Tagatose 6-phosphate <=> CDP + D-Tagatose 1,6-bisphosphate (R03237, EC 2.7.1.11). Catalysed by 6-phosphofructokinase 1: PFKP, PFKL, PFKM.
D-Tagatose 6-phosphate <=> D-Tagatose 1,6-bisphosphate. UTP + D-Tagatose 6-phosphate <=> UDP + D-Tagatose 1,6-bisphosphate (R03238, EC 2.7.1.11). Catalysed by 6-phosphofructokinase 1: PFKP, PFKL, PFKM.
D-Tagatose 6-phosphate <=> D-Tagatose 1,6-bisphosphate. ITP + D-Tagatose 6-phosphate <=> IDP + D-Tagatose 1,6-bisphosphate (R03239, EC 2.7.1.11). Catalysed by 6-phosphofructokinase 1: PFKP, PFKL, PFKM.
D-myo-Inositol 1,4,5-trisphosphate <=> 1D-myo-Inositol 1,4-bisphosphate. D-myo-Inositol 1,4,5-trisphosphate + H2O <=> 1D-myo-Inositol 1,4-bisphosphate + Orthophosphate (R03394, EC 3.1.3.56). Catalysed by inositol polyphosphate 5-phosphatase INPP5J/K: INPP5K, INPP5J.
myo-Inositol 4-phosphate <=> myo-Inositol. myo-Inositol 4-phosphate + H2O <=> myo-Inositol + Orthophosphate (R01186, EC 3.1.3.25). Catalysed by myo-inositol-1(or 4)-monophosphatase: IMPA2, IMPA1.
D-myo-Inositol 1,4,5-trisphosphate <=> 1D-myo-Inositol 1,3,4,5-tetrakisphosphate. 1D-myo-Inositol 1,3,4,5-tetrakisphosphate + H2O <=> D-myo-Inositol 1,4,5-trisphosphate + Orthophosphate (R03434, EC 3.1.3.62). Catalysed by multiple inositol-polyphosphate phosphatase / 2,3-bisphosphoglycerate 3-phosphatase: MINPP1.
1D-myo-Inositol 1,3,4,5-tetrakisphosphate <=> 1D-myo-Inositol 1,3,4-trisphosphate. ATP + 1D-myo-Inositol 1,3,4-trisphosphate <=> ADP + 1D-myo-Inositol 1,3,4,5-tetrakisphosphate (R03428, EC 2.7.1.159). Catalysed by inositol-1,3,4-trisphosphate 5/6-kinase / inositol-tetrakisphosphate 1-kinase: ITPK1.
D-myo-Inositol 1,4,5-trisphosphate <=> 1D-myo-Inositol 1,4,5,6-tetrakisphosphate. ATP + D-myo-Inositol 1,4,5-trisphosphate <=> ADP + 1D-myo-Inositol 1,4,5,6-tetrakisphosphate (R05800, EC 2.7.1.151). Catalysed by inositol-polyphosphate multikinase: IPMK.
1D-myo-Inositol 1,4,5,6-tetrakisphosphate <=> 1D-myo-Inositol 1,3,4,5,6-pentakisphosphate. ATP + 1D-myo-Inositol 1,4,5,6-tetrakisphosphate <=> ADP + 1D-myo-Inositol 1,3,4,5,6-pentakisphosphate (R05801, EC 2.7.1.151). Catalysed by inositol-polyphosphate multikinase: IPMK.
4-Aminobutyraldehyde <=> 4-Aminobutanoate. 4-Aminobutyraldehyde + NADP+ + H2O <=> 4-Aminobutanoate + NADPH + H+ (R01986, EC 1.2.1.3). Catalysed by aldehyde dehydrogenase (NAD+): ALDH2, 103811617; aldehyde dehydrogenase family 9 member A1: ALDH9A1; aldehyde dehydrogenase family 7 member A1: ALDH7A1.
4-Aminobutyraldehyde <=> 4-Aminobutanoate. 4-Aminobutyraldehyde + NAD+ + H2O <=> 4-Aminobutanoate + NADH + H+ (R02549, EC 1.2.1.3). Catalysed by aldehyde dehydrogenase (NAD+): ALDH2, 103811617; aldehyde dehydrogenase family 9 member A1: ALDH9A1; aldehyde dehydrogenase family 7 member A1: ALDH7A1.
N-Methylputrescine <=> 1-Methylpyrrolinium. N-Methylputrescine + Oxygen + H+ <=> 1-Methylpyrrolinium + Hydrogen peroxide + Ammonia (R04027, EC 1.4.3.21). Catalysed by primary-amine oxidase: 103808801.
Putrescine <=> N-Acetylputrescine. Acetyl-CoA + Putrescine <=> CoA + N-Acetylputrescine (R01154, EC 2.3.1.57). Catalysed by diamine N-acetyltransferase: SAT1 (103804061).
Spermidine <=> Spermine. S-Adenosylmethioninamine + Spermidine <=> 5'-Methylthioadenosine + Spermine (R02869, EC 2.5.1.22). Catalysed by spermine synthase: SMS (103806492).
5-Hydroxy-L-tryptophan <=> 5-Hydroxy-N-formylkynurenine. 5-Hydroxy-L-tryptophan + Oxygen <=> 5-Hydroxy-N-formylkynurenine (R02702, EC 1.13.11.52). Catalysed by indoleamine 2,3-dioxygenase: 103809592.
5-Hydroxy-N-formylkynurenine <=> 5-Hydroxykynurenine. 5-Hydroxy-N-formylkynurenine + H2O <=> 5-Hydroxykynurenine + Formate (R04911, EC 3.5.1.9). Catalysed by arylformamidase: AFMID.
L-Noradrenaline <=> 3,4-Dihydroxymandelaldehyde. L-Noradrenaline + H2O + Oxygen <=> 3,4-Dihydroxymandelaldehyde + Ammonia + Hydrogen peroxide (R02532, EC 1.4.3.4). Catalysed by monoamine oxidase: 103810781, 103810790.
3,4-Dihydroxymandelaldehyde <=> L-Adrenaline. L-Adrenaline + H2O + Oxygen <=> 3,4-Dihydroxymandelaldehyde + Methylamine + Hydrogen peroxide (R02919, EC 1.4.3.4). Catalysed by monoamine oxidase: 103810781, 103810790.
L-Adrenaline <=> L-Metanephrine. S-Adenosyl-L-methionine + L-Adrenaline <=> S-Adenosyl-L-homocysteine + L-Metanephrine (R02920, EC 2.1.1.6). Catalysed by catechol O-methyltransferase: COMT, 103811529.
L-Metanephrine <=> 3-Methoxy-4-hydroxyphenylglycolaldehyde. L-Metanephrine + H2O + Oxygen <=> 3-Methoxy-4-hydroxyphenylglycolaldehyde + Hydrogen peroxide + Methylamine (R04894, EC 1.4.3.4). Catalysed by monoamine oxidase: 103810781, 103810790.
3,4-Dihydroxymandelaldehyde <=> 3,4-Dihydroxyphenylethyleneglycol. 3,4-Dihydroxyphenylethyleneglycol + NAD+ <=> 3,4-Dihydroxymandelaldehyde + NADH + H+ (R04880, EC 1.1.1.1). Catalysed by S-(hydroxymethyl)glutathione dehydrogenase / alcohol dehydrogenase: ADH5; alcohol dehydrogenase 1/7: 103811314.
3,4-Dihydroxyphenylethyleneglycol <=> 3-Methoxy-4-hydroxyphenylethyleneglycol. S-Adenosyl-L-methionine + 3,4-Dihydroxyphenylethyleneglycol <=> S-Adenosyl-L-homocysteine + 3-Methoxy-4-hydroxyphenylethyleneglycol (R04881, EC 2.1.1.6). Catalysed by catechol O-methyltransferase: COMT, 103811529.
3,4-Dihydroxymandelate <=> 3-Methoxy-4-hydroxymandelate. S-Adenosyl-L-methionine + 3,4-Dihydroxymandelate <=> S-Adenosyl-L-homocysteine + 3-Methoxy-4-hydroxymandelate (R04887, EC 2.1.1.6). Catalysed by catechol O-methyltransferase: COMT, 103811529.
L-Noradrenaline <=> L-Normetanephrine. S-Adenosyl-L-methionine + L-Noradrenaline <=> S-Adenosyl-L-homocysteine + L-Normetanephrine (R02534, EC 2.1.1.6). Catalysed by catechol O-methyltransferase: COMT, 103811529.
L-Normetanephrine <=> 3-Methoxy-4-hydroxyphenylglycolaldehyde. L-Normetanephrine + H2O + Oxygen <=> 3-Methoxy-4-hydroxyphenylglycolaldehyde + Ammonia + Hydrogen peroxide (R04893, EC 1.4.3.4). Catalysed by monoamine oxidase: 103810781, 103810790.
